One subsystem of output_orthofinder_from_CFT073 (PaulineGHG/aucomana), a genome-scale metabolic model of an organism or community that the file does not name: 3 reactions and 18 genes.

- nitrate + 2 a reduced [NapC protein] + 2 H+ → H2O + 2 an oxidized [NapC protein] + nitrite in the extracellular. Respiratory nitrate reductase 2, encoded by (UTI89_C1060) or (UTI89_C1684) or (UTI89_C1422) or (UTI89_C1423) or (UTI89_C2484) or (UTI89_C2480) or (UTI89_C1685) or (UTI89_C1683) or (UTI89_C1421) or (UTI89_C1686) or (UTI89_C4661) or (UTI89_C2077) or (UTI89_C1424).
- an ubiquinol [cytosol] + 2 an oxidized [NapC protein] [extracellular] → a ubiquinone [cytosol] + 2 H+ [extracellular] + 2 a reduced [NapC protein] [extracellular]. Ferredoxin-type protein napH, encoded by (UTI89_C2482) or (UTI89_C2483).
- a ubiquinone + sn-glycerol 3-phosphate → an ubiquinol + glycerone phosphate in the cytosol. sn-glycerol 3-phosphate:ubiquinone oxidoreductase, encoded by (UTI89_C2522) or (UTI89_C2521) or (UTI89_C3926).

Genes: UTI89_C1060, UTI89_C1684, UTI89_C1422, UTI89_C1423, UTI89_C2484, UTI89_C2480, UTI89_C1685, UTI89_C1683, UTI89_C1421, UTI89_C1686, UTI89_C4661, UTI89_C2077, UTI89_C1424, UTI89_C2482, UTI89_C2483, UTI89_C2522, UTI89_C2521, UTI89_C3926

Subsystem: nitrate reduction X (dissimilatory, periplasmic)